unknown_taxon_SEED_model (opencobra/COBRA.papers): Histidine metabolism
Organism: Achromobacter insuavis
16 reactions and 32 genes.
The model file names no subsystems; reactions are grouped by the subsystem or pathway that their identifiers have in BiGG, VMH, KEGG or MetaCyc, so a group may be only a fragment of its pathway.

reaction | equation | compartment | EC | gene rule | PMID
5-Amino-2-oxopentanoate:2-oxoglutarate aminotransferase | 2-Oxoglutarate + L-histidinol-phosphate ⇌ L-Glutamate + imidazole acetol-phosphate | cytosol_0 | 2.6.1.9 | Achromobacter_insuavis_AXX_A__.RAST.CDS.3664 and (Achromobacter_insuavis_AXX_A__.RAST.CDS.4054 or Achromobacter_insuavis_AXX_A__.RAST.CDS.2328) | -
N-Formyl-L-glutamate amidohydrolase | H2O + N-Formyl-L-glutamate ⇌ L-Glutamate + Formate | cytosol_0 | 3.5.1.68 | Achromobacter_insuavis_AXX_A__.RAST.CDS.4371 | -
N-Formimino-L-glutamate formiminohydrolase | L-Glutamate + Formamide → H2O + N-Formimino-L-glutamate | cytosol_0 | 3.5.3.8 | Achromobacter_insuavis_AXX_A__.RAST.CDS.5420 | -
1 5 phospho D ribosyl ATP diphosphate phospho alpha D ribosyl transferase | ATP + PRPP → PPi + H+ + Phosphoribosyl-ATP | cytosol_0 | 2.4.2.17 | Achromobacter_insuavis_AXX_A__.RAST.CDS.2330 or (Achromobacter_insuavis_AXX_A__.RAST.CDS.4059 and unknown gene) | -
Phosphoribosyl-ATP pyrophosphohydrolase | H2O + Phosphoribosyl-ATP → PPi + 2 H+ + Phosphoribosyl-AMP | cytosol_0 | 3.6.1.31 | Achromobacter_insuavis_AXX_A__.RAST.CDS.2322 and (Achromobacter_insuavis_AXX_A__.RAST.CDS.314 or Achromobacter_insuavis_AXX_A__.RAST.CDS.2323) | -
1-(5-phospho-D-ribosyl)-AMP 1,6-hydrolase | H2O + Phosphoribosyl-AMP ⇌ phosphoribosylformiminoaicar-phosphate | cytosol_0 | 3.5.4.19 | (Achromobacter_insuavis_AXX_A__.RAST.CDS.2323 or Achromobacter_insuavis_AXX_A__.RAST.CDS.314) and Achromobacter_insuavis_AXX_A__.RAST.CDS.2322 | -
N 5 Phospho D ribosylformimino 5 amino 1 5 phospho D ribosyl 4 imidazolecarboxamide ketol isomerase | H+ + phosphoribosylformiminoaicar-phosphate ⇌ phosphoribulosylformimino-AICAR-phosphate | cytosol_0 | 5.3.1.16 | Achromobacter_insuavis_AXX_A__.RAST.CDS.2325 | -
Imidazole-glycerol-3-phosphate synthase | L-Glutamine + phosphoribulosylformimino-AICAR-phosphate → L-Glutamate + 2 H+ + D-erythro-imidazol-glycerol-phosphate + AICAR | cytosol_0 | 2.4.2.-, 4.1.3.-, 4.3.2.10 | (Achromobacter_insuavis_AXX_A__.RAST.CDS.2326 or Achromobacter_insuavis_AXX_A__.RAST.CDS.1897) and Achromobacter_insuavis_AXX_A__.RAST.CDS.2324 | -
D-erythro-1-(Imidazol-4-yl)glycerol 3-phosphate hydro-lyase | D-erythro-imidazol-glycerol-phosphate → H2O + imidazole acetol-phosphate | cytosol_0 | 4.2.1.19 | Achromobacter_insuavis_AXX_A__.RAST.CDS.2327 | -
L-Histidinol-phosphate phosphohydrolase | H2O + L-histidinol-phosphate → Phosphate + L-Histidinol | cytosol_0 | 3.1.3.15 | Achromobacter_insuavis_AXX_A__.RAST.CDS.2071 or Achromobacter_insuavis_AXX_A__.RAST.CDS.3051 | -
L-Histidinol:NAD+ oxidoreductase | NAD + L-Histidinol ⇌ NADH + H+ + L-Histidinal | cytosol_0 | 1.1.1.23 | Achromobacter_insuavis_AXX_A__.RAST.CDS.2329 | -
L-Histidinal:NAD+ oxidoreductase | H2O + NAD + L-Histidinal → NADH + 2 H+ + L-Histidine | cytosol_0 | 1.1.1.23 | Achromobacter_insuavis_AXX_A__.RAST.CDS.2329 | -
L histidine ammonia lyase urocanate forming | L-Histidine → NH3 + Urocanate | cytosol_0 | 4.3.1.3 | Achromobacter_insuavis_AXX_A__.RAST.CDS.2429 or Achromobacter_insuavis_AXX_A__.RAST.CDS.4799 or Achromobacter_insuavis_AXX_A__.RAST.CDS.1425 or Achromobacter_insuavis_AXX_A__.RAST.CDS.1670 | -
4,5-Dihydro-4-oxo-5-imidazolepropanoate hydro-lyase | H+ + 4-Imidazolone-5-propanoate ⇌ H2O + Urocanate | cytosol_0 | 4.2.1.49 | Achromobacter_insuavis_AXX_A__.RAST.CDS.2427 or Achromobacter_insuavis_AXX_A__.RAST.CDS.1428 | -
4-imidazolone-5-propanoate amidohydrolase | H2O + H+ + 4-Imidazolone-5-propanoate → N-Formimino-L-glutamate | cytosol_0 | 3.5.2.7 | Achromobacter_insuavis_AXX_A__.RAST.CDS.2430 | -
Imidazole acetaldehyde:NAD+ oxidoreductase | H2O + NAD + Imidazole acetaldehyde → NADH + 2 H+ + 4-Imidazoleacetate | cytosol_0 | 1.2.1.3 | Achromobacter_insuavis_AXX_A__.RAST.CDS.4403 or Achromobacter_insuavis_AXX_A__.RAST.CDS.5140 or Achromobacter_insuavis_AXX_A__.RAST.CDS.1246 or Achromobacter_insuavis_AXX_A__.RAST.CDS.1487 or Achromobacter_insuavis_AXX_A__.RAST.CDS.2069 or Achromobacter_insuavis_AXX_A__.RAST.CDS.4119 or Achromobacter_insuavis_AXX_A__.RAST.CDS.2498 | -

Genes: Achromobacter_insuavis_AXX_A__.RAST.CDS.3664, Achromobacter_insuavis_AXX_A__.RAST.CDS.4054, Achromobacter_insuavis_AXX_A__.RAST.CDS.2328, Achromobacter_insuavis_AXX_A__.RAST.CDS.2429, Achromobacter_insuavis_AXX_A__.RAST.CDS.4799, Achromobacter_insuavis_AXX_A__.RAST.CDS.1425, Achromobacter_insuavis_AXX_A__.RAST.CDS.1670, Achromobacter_insuavis_AXX_A__.RAST.CDS.2330, Achromobacter_insuavis_AXX_A__.RAST.CDS.4059, Achromobacter_insuavis_AXX_A__.RAST.CDS.2071, Achromobacter_insuavis_AXX_A__.RAST.CDS.3051, Achromobacter_insuavis_AXX_A__.RAST.CDS.2329, Achromobacter_insuavis_AXX_A__.RAST.CDS.4371, Achromobacter_insuavis_AXX_A__.RAST.CDS.2323, Achromobacter_insuavis_AXX_A__.RAST.CDS.314, Achromobacter_insuavis_AXX_A__.RAST.CDS.2322, Achromobacter_insuavis_AXX_A__.RAST.CDS.2325, Achromobacter_insuavis_AXX_A__.RAST.CDS.2430, Achromobacter_insuavis_AXX_A__.RAST.CDS.2326, Achromobacter_insuavis_AXX_A__.RAST.CDS.1897, Achromobacter_insuavis_AXX_A__.RAST.CDS.2324, Achromobacter_insuavis_AXX_A__.RAST.CDS.4403, Achromobacter_insuavis_AXX_A__.RAST.CDS.5140, Achromobacter_insuavis_AXX_A__.RAST.CDS.1246, Achromobacter_insuavis_AXX_A__.RAST.CDS.1487, Achromobacter_insuavis_AXX_A__.RAST.CDS.2069, Achromobacter_insuavis_AXX_A__.RAST.CDS.4119, Achromobacter_insuavis_AXX_A__.RAST.CDS.2498, Achromobacter_insuavis_AXX_A__.RAST.CDS.5420, Achromobacter_insuavis_AXX_A__.RAST.CDS.2427, Achromobacter_insuavis_AXX_A__.RAST.CDS.1428, Achromobacter_insuavis_AXX_A__.RAST.CDS.2327